One carbon pool by folate in Shewanella violacea DSS12
Subsystem of KBase model GCF_000091325.1, a genome-scale metabolic model of Shewanella violacea DSS12. It holds 8 reactions and 6 genes.
The model file names no subsystems; reactions are grouped by the subsystem or pathway that their identifiers have in BiGG, VMH, KEGG or MetaCyc, so a group may be only a fragment of its pathway.

reaction | equation | compartment | EC | gene rule | PMID
rxn00910_c0: 5-methyltetrahydrofolate:NADP+ oxidoreductase | NADP + 5-Methyltetrahydrofolate ⇌ NADPH + H+ + 5-10-Methylenetetrahydrofolate | cytosol | 1.5.1.20 | SVI_RS17615 | -
rxn00907_c0: 5,10-methylenetetrahydrofolate:NADP+ oxidoreductase | NADP + 5-10-Methylenetetrahydrofolate ⇌ NADPH + 5-10-Methenyltetrahydrofolate | cytosol | 1.5.1.5 | SVI_RS14140 | -
rxn01211_c0: 5,10-Methenyltetrahydrofolate 5-hydrolase(decyclizing) | H2O + 5-10-Methenyltetrahydrofolate ⇌ H+ + 10-Formyltetrahydrofolate | cytosol | 3.5.4.9 | SVI_RS01610 or SVI_RS14140 | -
rxn00690_c0: Formate:tetrahydrofolate ligase (ADP-forming) | ATP + Formate + Tetrahydrofolate ⇌ ADP + Phosphate + 10-Formyltetrahydrofolate | cytosol | 6.3.4.3 | SVI_RS01610 | -
rxn04954_c0: 5-methyltetrahydrofolate:NAD+ oxidoreductase | NAD + 5-Methyltetrahydrofolate ⇌ NADH + H+ + 5-10-Methylenetetrahydrofolate | cytosol | 1.5.1.20 | SVI_RS17615 | -
rxn01653_c0: 5-Formyltetrahydrofolate cyclo-ligase (ADP-forming) | ATP + 5-Formyltetrahydrofolate → ADP + Phosphate + 5-10-Methenyltetrahydrofolate | cytosol | 6.3.3.2 | SVI_RS16690 | -
rxn00686_c0: 5,6,7,8-Tetrahydrofolate:NADP+ oxidoreductase | NADP + Tetrahydrofolate ⇌ NADPH + H+ + Dihydrofolate | cytosol | 1.5.1.3 | SVI_RS10825 or SVI_RS03740 | -
rxn01602_c0: Dihydrofolate:NADP+ oxidoreductase | NADP + Dihydrofolate ⇌ NADPH + H+ + Folate | cytosol | 1.5.1.3 | SVI_RS10825 or SVI_RS03740 | -

Genes: SVI_RS17615, SVI_RS14140, SVI_RS01610, SVI_RS16690, SVI_RS10825, SVI_RS03740